Reactions with no subsystem in Escherichia coli (genome 562.61462) (part 2 of 4)
Subsystem of BiGGr 562_61462, a genome-scale metabolic model of Escherichia coli (genome 562.61462). It holds 580 reactions and 258 genes.

144. Acyl-phosphate:glycerol-3-phosphate acyltransferase (C18:0)
   sn-glycerol 3-phosphate(2-) + Octadecanoyl-phosphate (n-C18:0) => 1-stearoyl-sn-glycero-3-phosphate(2-) + hydron + phosphate  (cytosol)
   Genes: NKLFFJBJ_03529

145. Enoyl-[acyl-carrier-protein] reductase (NADPH) (n-C18:0)
   hydron + NADPH(4-) + Trans-octadec-2-enoyl-[acyl-carrier protein] => NADP(3-) + Octadecanoyl-ACP (n-C18:0ACP)  (cytosol)
   Genes: NKLFFJBJ_01637

146. 3-oxoacyl-[acyl-carrier-protein] reductase (n-C16:0)
   3-Oxohexadecanoyl-[acyl-carrier protein] + hydron + NADPH(4-) <=> R-3-hydroxypalmitoyl-[acyl-carrier protein] + NADP(3-)  (cytosol)
   Genes: NKLFFJBJ_01328

147. 3-hydroxyacyl-[acyl-carrier-protein] dehydratase (n-C16:0)
   R-3-hydroxypalmitoyl-[acyl-carrier protein] => H2O + Trans-Hexadec-2-enoyl-[acyl-carrier protein]  (cytosol)
   Genes: NKLFFJBJ_01199 or NKLFFJBJ_00347

148. Enoyl-[acyl-carrier-protein] reductase (NADPH) (n-C16:0)
   hydron + NADPH(4-) + Trans-Hexadec-2-enoyl-[acyl-carrier protein] => NADP(3-) + Palmitoyl-ACP (n-C16:0ACP)  (cytosol)
   Genes: NKLFFJBJ_01637

149. 3-oxoacyl-[acyl-carrier-protein] synthase (n-C18:0)
   hydron + Malonyl-[acyl-carrier protein] + Palmitoyl-ACP (n-C16:0ACP) => 3-Oxooctadecanoyl-[acyl-carrier protein] + Acyl carrier protein + CO2  (cytosol)
   Genes: NKLFFJBJ_01330 or NKLFFJBJ_02714

150. 3-oxoacyl-[acyl-carrier-protein] reductase (n-C18:0)
   3-Oxooctadecanoyl-[acyl-carrier protein] + hydron + NADPH(4-) <=> (R)-3-Hydroxyoctadecanoyl-[acyl-carrier protein] + NADP(3-)  (cytosol)
   Genes: NKLFFJBJ_01328

151. 3-hydroxyacyl-[acyl-carrier-protein] dehydratase (n-C18:0)
   (R)-3-Hydroxyoctadecanoyl-[acyl-carrier protein] => H2O + Trans-octadec-2-enoyl-[acyl-carrier protein]  (cytosol)
   Genes: NKLFFJBJ_01199 or NKLFFJBJ_00347

152. Biomass reaction
   0.000223 (6R)-10-formyltetrahydrofolate(2-) [cytosol] + 2.6e-05 di-mu-sulfido-diiron(2+) [cytosol] + 0.000223 3-(all-trans-octaprenyl)benzene-1,2-diol [cytosol] + 0.00026 tetra-mu3-sulfido-tetrairon(2+) [cytosol] + 0.513689 L-alanine [cytosol] + 0.000223 (S)-S-adenosyl-L-methionine [cytosol] + 0.295792 L-argininium(1+) [cytosol] + 0.241055 L-asparagine [cytosol] + 0.241055 L-aspartate(1-) [cytosol] + 75.5522 ATP(4-) [cytosol] + 2e-06 biotinate [cytosol] + 0.005205 calcium(2+) [cytosol] + 0.005205 chloride [cytosol] + 0.000576 coenzyme A(4-) [cytosol] + 2.5e-05 cobalt(2+) [cytosol] + 0.133508 CTP(4-) [cytosol] + 0.000709 copper(2+) [cytosol] + 0.09158 L-cysteine zwitterion [cytosol] + 0.026166 dATP(4-) [cytosol] + 0.027017 dCTP(4-) [cytosol] + 0.027017 dGTP(4-) [cytosol] + 0.026166 dTTP(4-) [cytosol] + 0.000223 FAD [cytosol] + 0.006715 iron(2+) [cytosol] + 0.007808 iron(3+) [cytosol] + 0.26316 L-glutamine [cytosol] + 0.26316 L-glutamate(1-) [cytosol] + 0.612638 glycine [cytosol] + 0.215096 GTP(4-) [cytosol] + 70.0288 H2O [cytosol] + 0.094738 L-histidine zwitterion [cytosol] + 0.290529 L-isoleucine zwitterion [cytosol] + 0.195193 potassium(1+) [cytosol] + 0.019456 (KDO)2-lipid IVA(6-) [extracellular space] + 0.450531 L-leucine zwitterion [cytosol] + 0.343161 L-lysinium(1+) [cytosol] + 0.153686 L-methionine [cytosol] + 0.008675 magnesium(2+) [cytosol] + 0.000223 (6R)-5,10-methylenetetrahydrofolate(2-) [cytosol] + 0.000691 manganese(2+) [cytosol] + 7e-06 molybdate [cytosol] + 0.013894 Two disacharide linked murein units, pentapeptide crosslinked tetrapeptide (A2pm->D-ala) (middle of chain) [periplasm] + 0.001831 NAD(1-) [cytosol] + 0.000447 NADP(3-) [cytosol] + 0.013013 ammonium [cytosol] + 0.000323 nickel(2+) [cytosol] + 0.063814 1,2-dihexadecanoyl-sn-glycero-3-phosphoethanolamine zwitterion [periplasm] + 0.075214 Phosphatidylethanolamine (dihexadec-9enoyl, n-C16:1) [periplasm] + 0.185265 L-phenylalanine zwitterion [cytosol] + 0.000223 ferroheme b(2-) [cytosol] + 0.221055 L-proline [cytosol] + 0.000223 pyridoxal 5'-phosphate(2-) [cytosol] + 0.000223 riboflavin [cytosol] + 0.215792 L-serine [cytosol] + 0.000223 siroheme(8-) [cytosol] + 0.004338 sulfate [cytosol] + 9.8e-05 succinyl-CoA(5-) [cytosol] + 0.000223 (6S)-5,6,7,8-tetrahydrofolate(2-) [cytosol] + 0.000223 thiamine(1+) diphosphate(3-) [cytosol] + 0.253687 L-threonine zwitterion [cytosol] + 0.056843 L-tryptophan zwitterion [cytosol] + 0.137896 L-tyrosine [cytosol] + 5.5e-05 ditrans,polycis-undecaprenyl diphosphate(3-) [cytosol] + 0.144104 UTP(4-) [cytosol] + 0.423162 L-valine zwitterion [cytosol] + 0.000341 zinc(2+) [cytosol] => 75.3772 ADP(3-) [cytosol] + 75.3772 hydron [cytosol] + 75.3732 phosphate [cytosol] + 0.773903 diphosphate(3-) [cytosol]

153. Phosphatidylserine decarboxylase (n-C16:0)
   hydron + Phosphatidylserine (dihexadecanoyl, n-C16:0) => CO2 + 1,2-dihexadecanoyl-sn-glycero-3-phosphoethanolamine zwitterion  (cytosol)
   Genes: NKLFFJBJ_04749

154. Phosphatidylserine decarboxylase (n-C16:1)
   hydron + Phosphatidylserine (dihexadec-9-enoyl, n-C16:1) => CO2 + Phosphatidylethanolamine (dihexadec-9enoyl, n-C16:1)  (cytosol)
   Genes: NKLFFJBJ_04749

155. Cyclopropane fatty acid synthase (Phosphatidylethanolamine, n-C16:0)
   2 (S)-S-adenosyl-L-methionine + Phosphatidylethanolamine (dihexadec-9enoyl, n-C16:1) => 2 S-adenosyl-L-homocysteine zwitterion + Cyclopropane phosphatidylethanolamine (dihexadec-9,10-cyclo-anoyl, n-C16:0 cyclo) + 2 hydron  (cytosol)
   Genes: NKLFFJBJ_01995

156. S-adenosyl-L-methionine:adenine in DNA N6-methyltransferase
   Ecoli_panGEMs__C00821 + (S)-S-adenosyl-L-methionine <=> Ecoli_panGEMs__C03391 + S-adenosyl-L-homocysteine zwitterion  (cytosol)
   Genes: NKLFFJBJ_02371

157. Phosphatidylserine decarboxylase (n-C18:0)
   hydron + Phosphatidylserine (dioctadecanoyl, n-C18:0) => CO2 + 1,2-distearoylphosphatidylethanolamine zwitterion  (cytosol)
   Genes: NKLFFJBJ_04749

158. FAD reductase
   FAD + hydron + NADPH(4-) => FADH2(2-) + NADP(3-)  (cytosol)
   Genes: NKLFFJBJ_03190 and NKLFFJBJ_03189

159. Fe-enterobactin reduction (Fe(III)-unloading)
   FADH2(2-) + 2 Fe-enterobactin => 2 enterobactin + FAD + 2 iron(2+) + 2 hydron  (cytosol)

160. SUF [2Fe-2S] Synthesis
   ATP(4-) + FADH2(2-) + 2 iron(2+) + H2O + SufBCD scaffold complex + 2 SufSE with bound sulfur => ADP(3-) + FAD + 7 hydron + phosphate + SufBCD with bound [2Fe-2S] cluster + 2 SufSE sulfur acceptor complex  (cytosol)
   Genes: NKLFFJBJ_02016 and NKLFFJBJ_02019 and NKLFFJBJ_02017 and NKLFFJBJ_02018 and NKLFFJBJ_02014

161. SUF [2Fe-2S] Transfer
   4 hydron + SufBCD with bound [2Fe-2S] cluster => di-mu-sulfido-diiron(2+) + SufBCD scaffold complex  (cytosol)
   Genes: NKLFFJBJ_02018 and NKLFFJBJ_02017 and NKLFFJBJ_02020 and NKLFFJBJ_02019

162. Biotin synthase
   di-mu-sulfido-diiron(2+) + (S)-S-adenosyl-L-methionine + (4R,5S)-dethiobiotin(1-) => [2Fe-1S] desulfurated iron-sulfur cluster + biotinate + 5'-deoxyadenosine + hydron + L-methionine  (cytosol)
   Genes: NKLFFJBJ_01006

163. SUF [2Fe-2S] regeneration
   [2Fe-1S] desulfurated iron-sulfur cluster + ATP(4-) + H2O + SufBCD scaffold complex + SufSE with bound sulfur => ADP(3-) + 5 hydron + phosphate + SufBCD with bound [2Fe-2S] cluster + SufSE sulfur acceptor complex  (cytosol)
   Genes: NKLFFJBJ_02016 and NKLFFJBJ_02014 and NKLFFJBJ_02018 and NKLFFJBJ_02017 and NKLFFJBJ_02019

164. SUF [2Fe-2S] Synthesis II
   ATP(4-) + FADH2(2-) + 2 iron(2+) + H2O + SufBCD with bound [2Fe-2S] cluster + 2 SufSE with bound sulfur => ADP(3-) + FAD + 7 hydron + phosphate + SufBCD with two bound [2Fe-2S] clusters + 2 SufSE sulfur acceptor complex  (cytosol)
   Genes: NKLFFJBJ_02016 and NKLFFJBJ_02019 and NKLFFJBJ_02017 and NKLFFJBJ_02018 and NKLFFJBJ_02014

165. SUF [4Fe-4S] Reduction
   FADH2(2-) + 2 hydron + SufBCD with two bound [2Fe-2S] clusters => FAD + SufBCD with bound [4Fe-4S] cluster  (cytosol)
   Genes: NKLFFJBJ_02018 and NKLFFJBJ_02017 and NKLFFJBJ_02019

166. SUF [4Fe-4S] Transfer
   4 hydron + SufBCD with bound [4Fe-4S] cluster => tetra-mu3-sulfido-tetrairon(2+) + SufBCD scaffold complex  (cytosol)
   Genes: NKLFFJBJ_02018 and NKLFFJBJ_02017 and NKLFFJBJ_02020 and NKLFFJBJ_02019

167. Lipoate synthase
   tetra-mu3-sulfido-tetrairon(2+) + 2 (S)-S-adenosyl-L-methionine + hydron + NAD(1-) + Octanoate (protein bound) => di-mu-sulfido-diiron(2+) + 2 5'-deoxyadenosine + 2 iron(2+) + Lipoate (protein bound) + 2 L-methionine + NADH(2-)  (cytosol)
   Genes: NKLFFJBJ_00796

168. ISC [2Fe-2S] Synthesis
   FADH2(2-) + 2 iron(2+) + 2 IscS with bound sulfur + IscU scaffold protein => FAD + 6 hydron + 2 IscS sulfur acceptor protein + IscU with bound [2Fe-2S] cluster  (cytosol)
   Genes: NKLFFJBJ_02941 and NKLFFJBJ_02940

169. ISC Cysteine desulfuration
   L-cysteine zwitterion + IscS sulfur acceptor protein => L-alanine + IscS with bound sulfur  (cytosol)
   Genes: NKLFFJBJ_02941

170. MoaD sulfuration (nadh, assumed)
   IscS with bound sulfur + MoaD Protein with bound AMP + NADH(2-) => adenosine 5'-monophosphate(2-) + IscS sulfur acceptor protein + MoaD Protein with thiocarboxylate + NAD(1-)  (cytosol)
   Genes: NKLFFJBJ_01016 and NKLFFJBJ_02941

171. Molybdopterin synthase
   Cyclic pyranopterin monophosphate + copper(2+) + 2 MoaD Protein with thiocarboxylate => 5 hydron + 2 MoaD Protein with carboxylate + Molybdopterin  (cytosol)
   Genes: NKLFFJBJ_01017 and NKLFFJBJ_01016

172. Molybdopterin synthase sulfurylase
   ATP(4-) + hydron + MoaD Protein with carboxylate => MoaD Protein with bound AMP + diphosphate(3-)  (cytosol)
   Genes: NKLFFJBJ_01062

173. Molybdopterin adenylyltransferase
   ATP(4-) + hydron + Molybdopterin => Adenylated molybdopterin + diphosphate(3-)  (cytosol)
   Genes: NKLFFJBJ_00166

174. Bis-molybdenum cofactor synthase
   Molybdenum cofactor + Adenylated molybdopterin => adenosine 5'-monophosphate(2-) + Bis-molybdenum cofactor + copper(2+)  (cytosol)
   Genes: NKLFFJBJ_01063

175. Bis-molybdopterin guanine dinucleotide synthase (single GDP)
   Bis-molybdenum cofactor + GTP(4-) + hydron => Bis-molybdopterin mono-guanine dinucleotide + diphosphate(3-)  (cytosol)
   Genes: NKLFFJBJ_04402 or (NKLFFJBJ_04402 and NKLFFJBJ_04401)

176. Bis-molybdopterin guanine dinucleotide synthase
   Bis-molybdopterin mono-guanine dinucleotide + GTP(4-) + hydron => Bis-molybdopterin guanine dinucleotide + diphosphate(3-)  (cytosol)
   Genes: (NKLFFJBJ_04402 and NKLFFJBJ_04401) or NKLFFJBJ_04402

177. Tungsten bispterin cofactor synthase
   Adenylated molybdopterin + Tungsten binding cofactor => adenosine 5'-monophosphate(2-) + Tungsten bispterin cofactor + copper(2+)  (cytosol)
   Genes: NKLFFJBJ_01063

178. Tungsten bispterin guanine dinucleotide synthase (single GDP)
   Tungsten bispterin cofactor + GTP(4-) + hydron => Tungsten bispterin cofactor mono-guanine dinucleotide + diphosphate(3-)  (cytosol)
   Genes: (NKLFFJBJ_04402 and NKLFFJBJ_04401) or NKLFFJBJ_04402

179. Tungsten bispterin guanine dinucleotide synthase
   Tungsten bispterin cofactor mono-guanine dinucleotide + GTP(4-) + hydron => Tungsten bispterin cofactor guanine dinucleotide + diphosphate(3-)  (cytosol)
   Genes: (NKLFFJBJ_04402 and NKLFFJBJ_04401) or NKLFFJBJ_04402

180. Tungsten pterin cofactor synthase
   2 hydron + Adenylated molybdopterin + tungstate => adenosine 5'-monophosphate(2-) + copper(2+) + H2O + Tungsten binding cofactor  (cytosol)
   Genes: NKLFFJBJ_01063

181. Molybdenum cofactor synthase
   2 hydron + molybdate + Adenylated molybdopterin => adenosine 5'-monophosphate(2-) + copper(2+) + H2O + Molybdenum cofactor  (cytosol)
   Genes: NKLFFJBJ_01063

182. Molybdopterin guanine dinucleotide synthase
   GTP(4-) + hydron + Molybdenum cofactor => Molybdopterin guanine dinucleotide + diphosphate(3-)  (cytosol)
   Genes: (NKLFFJBJ_04402 and NKLFFJBJ_04401) or NKLFFJBJ_04402

183. Molybdopterin cytidine dinucleotide synthase
   CTP(4-) + hydron + Molybdenum cofactor => Molybdopterin cytosine dinucleotide + diphosphate(3-)  (cytosol)
   Genes: NKLFFJBJ_03295

184. Enoyl-[acyl-carrier-protein] reductase (NADH) (n-C14:0)
   hydron + NADH(2-) + Trans-Tetradec-2-enoyl-[acyl-carrier protein] => Myristoyl-ACP (n-C14:0ACP) + NAD(1-)  (cytosol)
   Genes: NKLFFJBJ_01637

185. Endotoxin Synthesis (myristoyl transferase)
   KDO(2)-lipid IV(A) with palmitoleoyl + Myristoyl-ACP (n-C14:0ACP) => Acyl carrier protein + Cold adapted KDO(2)-lipid (A)  (cytosol)
   Genes: NKLFFJBJ_02200

186. Glycerol-3-phosphate acyltransferase (C14:0)
   sn-glycerol 3-phosphate(2-) + Myristoyl-ACP (n-C14:0ACP) => 1-tetradecanoyl-sn-glycerol 3-phosphate + Acyl carrier protein  (cytosol)
   Genes: NKLFFJBJ_01329 and NKLFFJBJ_04611

187. 1-tetradecanoyl-sn-glycerol 3-phosphate O-acyltransferase (n-C14:0)
   1-tetradecanoyl-sn-glycerol 3-phosphate + Myristoyl-ACP (n-C14:0ACP) => Acyl carrier protein + 1,2-dimyrsitoylphosphatidate(2-)  (cytosol)
   Genes: NKLFFJBJ_03489

188. 3-oxoacyl-[acyl-carrier-protein] synthase (n-C16:0)
   hydron + Malonyl-[acyl-carrier protein] + Myristoyl-ACP (n-C14:0ACP) => 3-Oxohexadecanoyl-[acyl-carrier protein] + Acyl carrier protein + CO2  (cytosol)
   Genes: NKLFFJBJ_02714 or NKLFFJBJ_01330

189. Fatty-acyl-ACP hydrolase
   H2O + Myristoyl-ACP (n-C14:0ACP) => Acyl carrier protein + hydron + tetradecanoate  (cytosol)
   Genes: NKLFFJBJ_00573

190. Enoyl-[acyl-carrier-protein] reductase (NADPH) (n-C16:1)
   hydron + NADPH(4-) + Trans-3-cis-9-palmitoleoyl-[acyl-carrier protein] => Cis-hexadec-9-enoyl-[acyl-carrier protein] (n-C16:1) + NADP(3-)  (cytosol)
   Genes: NKLFFJBJ_01637

191. Glycerol-3-phosphate acyltransferase (C16:1)
   sn-glycerol 3-phosphate(2-) + Cis-hexadec-9-enoyl-[acyl-carrier protein] (n-C16:1) => 1-hexadec-9-enoyl-sn-glycerol 3-phosphate + Acyl carrier protein  (cytosol)
   Genes: NKLFFJBJ_01329 and NKLFFJBJ_04611

192. 1-hexadec-7-enoyl-sn-glycerol 3-phosphate O-acyltransferase (n-C16:1)
   1-hexadec-9-enoyl-sn-glycerol 3-phosphate + Cis-hexadec-9-enoyl-[acyl-carrier protein] (n-C16:1) => Acyl carrier protein + 1,2-dihexadec-9-enoyl-sn-glycerol 3-phosphate  (cytosol)
   Genes: NKLFFJBJ_03489

193. Fatty-acyl-ACP hydrolase
   H2O + Cis-hexadec-9-enoyl-[acyl-carrier protein] (n-C16:1) => Acyl carrier protein + hydron + palmitoleate  (cytosol)
   Genes: NKLFFJBJ_00573

194. 3-oxoacyl-[acyl-carrier-protein] synthase (n-C14:0)
   Dodecanoyl-ACP (n-C12:0ACP) + hydron + Malonyl-[acyl-carrier protein] => 3-Oxotetradecanoyl-[acyl-carrier protein] + Acyl carrier protein + CO2  (cytosol)
   Genes: NKLFFJBJ_02714 or NKLFFJBJ_01330

195. Enoyl-[acyl-carrier-protein] reductase (NADPH) (n-C10:0)
   hydron + NADPH(4-) + Trans-Dec-2-enoyl-[acyl-carrier protein] => Decanoyl-ACP (n-C10:0ACP) + NADP(3-)  (cytosol)
   Genes: NKLFFJBJ_01637

196. Fatty-acyl-ACP hydrolase
   Decanoyl-ACP (n-C10:0ACP) + H2O => Acyl carrier protein + decanoate + hydron  (cytosol)
   Genes: NKLFFJBJ_00573

197. Enoyl-[acyl-carrier-protein] reductase (NADH) (n-C12:1)
   hydron + NADH(2-) + Trans-3-cis-5-dodecenoyl-[acyl-carrier protein] => Cis-dodec-5-enoyl-[acyl-carrier protein] (n-C12:1) + NAD(1-)  (cytosol)
   Genes: NKLFFJBJ_01637

198. Sirohydrochlorin dehydrogenase (NAD)
   precorrin-2(7-) + NAD(1-) => hydron + NADH(2-) + Sirohydrochlorin  (cytosol)
   Genes: NKLFFJBJ_03825

199. Phosphatidylserine decarboxylase (n-C14:1)
   hydron + Phosphatidylserine (ditetradec-7-enoyl, n-C14:1) => CO2 + Phosphatidylethanolamine (ditetradec-7-enoyl, n-C14:1)  (cytosol)
   Genes: NKLFFJBJ_04749

200. Enoyl-[acyl-carrier-protein] reductase (NADH) (n-C10:0)
   hydron + NADH(2-) + Trans-Dec-2-enoyl-[acyl-carrier protein] => Decanoyl-ACP (n-C10:0ACP) + NAD(1-)  (cytosol)
   Genes: NKLFFJBJ_01637

201. 4-amino-2-methyl-5-phosphomethylpyrimidine synthetase
   5-amino-1-(5-phospho-D-ribosyl)imidazole + H2O + NAD(1-) => 4-amino-2-methyl-5-phosphonatooxymethylpyrimidine(2-) + 2 formate + 3 hydron + NADH(2-)  (cytosol)
   Genes: NKLFFJBJ_04551

202. Enoyl-[acyl-carrier-protein] reductase (NADH) (n-C12:0)
   hydron + NADH(2-) + Trans-Dodec-2-enoyl-[acyl-carrier protein] => Dodecanoyl-ACP (n-C12:0ACP) + NAD(1-)  (cytosol)
   Genes: NKLFFJBJ_01637

203. Glycerol-3-phosphate acyltransferase (C12:0)
   Dodecanoyl-ACP (n-C12:0ACP) + sn-glycerol 3-phosphate(2-) => 1-lauroyl-sn-glycerol 3-phosphate(2-) + Acyl carrier protein  (cytosol)
   Genes: NKLFFJBJ_01329 and NKLFFJBJ_04611

204. Fatty-acyl-ACP hydrolase
   Dodecanoyl-ACP (n-C12:0ACP) + H2O => Acyl carrier protein + dodecanoate + hydron  (cytosol)
   Genes: NKLFFJBJ_00573

205. 2-acyl-glycerophospho-ethanolamine acyltransferase (n-C12:0)
   2-Acyl-sn-glycero-3-phosphoethanolamine (n-C12:0) + ATP(4-) + dodecanoate => adenosine 5'-monophosphate(2-) + Phosphatidylethanolamine (didodecanoyl, n-C12:0) + diphosphate(3-)  (cytosol)
   Genes: NKLFFJBJ_03268

206. 2-acyl-glycerophospho-glycerol acyltransferase (n-C12:0)
   2-Acyl-sn-glycero-3-phosphoglycerol (n-C12:0) + ATP(4-) + dodecanoate => adenosine 5'-monophosphate(2-) + Phosphatidylglycerol (didodecanoyl, n-C12:0) + diphosphate(3-)  (cytosol)
   Genes: NKLFFJBJ_03268

207. Enoyl-[acyl-carrier-protein] reductase (NADH) (n-C16:0)
   hydron + NADH(2-) + Trans-Hexadec-2-enoyl-[acyl-carrier protein] => NAD(1-) + Palmitoyl-ACP (n-C16:0ACP)  (cytosol)
   Genes: NKLFFJBJ_01637

208. Fatty-acyl-ACP hydrolase
   H2O + Palmitoyl-ACP (n-C16:0ACP) => Acyl carrier protein + hydron + hexadecanoate  (cytosol)
   Genes: NKLFFJBJ_00573

209. Enoyl-[acyl-carrier-protein] reductase (NADPH) (n-C14:0)
   hydron + NADPH(4-) + Trans-Tetradec-2-enoyl-[acyl-carrier protein] => Myristoyl-ACP (n-C14:0ACP) + NADP(3-)  (cytosol)
   Genes: NKLFFJBJ_01637

210. Acyl-(acyl carrier protein):phosphate acyltransferase (C14:0)
   hydron + Myristoyl-ACP (n-C14:0ACP) + phosphate => Acyl carrier protein + Tetradecanoyl-phosphate (n-C14:0)  (cytosol)
   Genes: NKLFFJBJ_01329 and NKLFFJBJ_01325

211. Acyl-phosphate:glycerol-3-phosphate acyltransferase (C14:0)
   sn-glycerol 3-phosphate(2-) + Tetradecanoyl-phosphate (n-C14:0) => 1-tetradecanoyl-sn-glycerol 3-phosphate + hydron + phosphate  (cytosol)
   Genes: NKLFFJBJ_03529

212. Phosphatidylserine decarboxylase (n-C12:0)
   hydron + Phosphatidylserine (didodecanoyl, n-C12:0) => CO2 + Phosphatidylethanolamine (didodecanoyl, n-C12:0)  (cytosol)
   Genes: NKLFFJBJ_04749

213. Enoyl-[acyl-carrier-protein] reductase (NADH) (n-C4:0)
   But-2-enoyl-[acyl-carrier protein] + hydron + NADH(2-) => Butyryl-ACP (n-C4:0ACP) + NAD(1-)  (cytosol)
   Genes: NKLFFJBJ_01637

214. Gamma-hydroxybutyrate dehydrogenase (NADH)
   hydron + NADH(2-) + 4-oxobutanoate <=> Gamma-hydroxybutyrate + NAD(1-)  (cytosol)
   Genes: NKLFFJBJ_04435

215. glyceraldehyde-3-phosphate dehydrogenase
   glyceraldehyde 3-phosphate(2-) + NAD(1-) + phosphate <=> 3-phosphonato-D-glyceroyl phosphate(4-) + hydron + NADH(2-)  (cytosol)
   Genes: NKLFFJBJ_01752

216. Phosphatidylserine decarboxylase (n-C18:1)
   hydron + Phosphatidylserine (dioctadec-11-enoyl, n-C18:1) => CO2 + Phosphatidylethanolamine (dioctadec-11-enoyl, n-C18:1)  (cytosol)
   Genes: NKLFFJBJ_04749

217. Cyclopropane fatty acid synthase (Phosphatidylethanolamine, n-C18:0)
   2 (S)-S-adenosyl-L-methionine + Phosphatidylethanolamine (dioctadec-11-enoyl, n-C18:1) => 2 S-adenosyl-L-homocysteine zwitterion + Cyclopropane phosphatidylethanolamine (dioctadec-11,12-cyclo-anoyl, n-C18:0 cyclo) + 2 hydron  (cytosol)
   Genes: NKLFFJBJ_01994

218. Enoyl-[acyl-carrier-protein] reductase (NADH) (n-C6:0)
   hydron + NADH(2-) + Trans-Hex-2-enoyl-[acyl-carrier protein] => Hexanoyl-ACP (n-C6:0ACP) + NAD(1-)  (cytosol)
   Genes: NKLFFJBJ_01637

219. Enoyl-[acyl-carrier-protein] reductase (NADH) (n-C8:0)
   hydron + NADH(2-) + Trans-Oct-2-enoyl-[acyl-carrier protein] => NAD(1-) + Octanoyl-ACP (n-C8:0ACP)  (cytosol)
   Genes: NKLFFJBJ_01637

220. Lipoyl(octanoyl) transferase
   hydron + Octanoyl-ACP (n-C8:0ACP) => Acyl carrier protein + Octanoate (protein bound)  (cytosol)
   Genes: NKLFFJBJ_00798

221. NADH peroxidase, EC 1.11.1.1
   hydrogen peroxide + hydron + NADH(2-) => 2 H2O + NAD(1-)  (cytosol)
   Genes: NKLFFJBJ_00775 and NKLFFJBJ_00774
   Rhea 18509

222. Pyruvate synthase
   coenzyme A(4-) + 2 Flavodoxin semi oxidized + pyruvate <=> acetyl-CoA(4-) + CO2 + 2 Flavodoxin reduced + hydron  (cytosol)
   Genes: (NKLFFJBJ_01728 and NKLFFJBJ_00853) or (NKLFFJBJ_01728 and NKLFFJBJ_03316)

223. 2C-methyl-D-erythritol 2,4 cyclodiphosphate dehydratase
   2-C-methyl-D-erythritol 2,4-cyclic diphosphate(2-) + 2 Flavodoxin reduced + hydron => 2 Flavodoxin semi oxidized + (2E)-4-hydroxy-3-methylbut-2-enyl diphosphate(3-) + H2O  (cytosol)
   Genes: (NKLFFJBJ_02926 and NKLFFJBJ_03316) or (NKLFFJBJ_02926 and NKLFFJBJ_00853)

224. Flavodoxin reductase (NADPH)
   2 Flavodoxin semi oxidized + NADPH(4-) => 2 Flavodoxin reduced + hydron + NADP(3-)  (cytosol)
   Genes: (NKLFFJBJ_04478 and NKLFFJBJ_03316) or (NKLFFJBJ_04478 and NKLFFJBJ_00853)

225. Ribonucleoside-triphosphate reductase (ATP) (flavodoxin)
   ATP(4-) + 2 Flavodoxin reduced + 2 hydron => dATP(4-) + 2 Flavodoxin semi oxidized + H2O  (cytosol)
   Genes: (NKLFFJBJ_04478 and NKLFFJBJ_00853 and NKLFFJBJ_04832 and NKLFFJBJ_04831) or (NKLFFJBJ_04478 and NKLFFJBJ_03316 and NKLFFJBJ_04832 and NKLFFJBJ_04831) or (NKLFFJBJ_00853 and NKLFFJBJ_04832) or (NKLFFJBJ_03316 and NKLFFJBJ_04832)

226. Ribonucleoside-triphosphate reductase (GTP) (flavodoxin)
   2 Flavodoxin reduced + GTP(4-) + 2 hydron => dGTP(4-) + 2 Flavodoxin semi oxidized + H2O  (cytosol)
   Genes: (NKLFFJBJ_04478 and NKLFFJBJ_03316 and NKLFFJBJ_04832 and NKLFFJBJ_04831) or (NKLFFJBJ_03316 and NKLFFJBJ_04832) or (NKLFFJBJ_04478 and NKLFFJBJ_00853 and NKLFFJBJ_04832 and NKLFFJBJ_04831) or (NKLFFJBJ_00853 and NKLFFJBJ_04832)

227. Ribonucleoside-triphosphate reductase (CTP) (flavodoxin)
   CTP(4-) + 2 Flavodoxin reduced + 2 hydron => dCTP(4-) + 2 Flavodoxin semi oxidized + H2O  (cytosol)
   Genes: (NKLFFJBJ_04478 and NKLFFJBJ_00853 and NKLFFJBJ_04832 and NKLFFJBJ_04831) or (NKLFFJBJ_04478 and NKLFFJBJ_03316 and NKLFFJBJ_04832 and NKLFFJBJ_04831) or (NKLFFJBJ_03316 and NKLFFJBJ_04832) or (NKLFFJBJ_00853 and NKLFFJBJ_04832)

228. Ribonucleoside-triphosphate reductase (UTP) (flavodoxin)
   2 Flavodoxin reduced + 2 hydron + UTP(4-) => dUTP(4-) + 2 Flavodoxin semi oxidized + H2O  (cytosol)
   Genes: (NKLFFJBJ_04478 and NKLFFJBJ_00853 and NKLFFJBJ_04832 and NKLFFJBJ_04831) or (NKLFFJBJ_04478 and NKLFFJBJ_03316 and NKLFFJBJ_04832 and NKLFFJBJ_04831) or (NKLFFJBJ_00853 and NKLFFJBJ_04832) or (NKLFFJBJ_03316 and NKLFFJBJ_04832)

229. 3-Oxo-glutaryl-[ACP] methyl ester synthase
   hydron + Malonyl-[acyl-carrier protein] + malonyl-CoA methyl ester(4-) => CO2 + coenzyme A(4-) + 3-Oxo-glutaryl-[acyl-carrier protein] methyl ester  (cytosol)
   Genes: NKLFFJBJ_01326

230. 3-Oxo-glutaryl-[ACP] methyl ester reductase
   hydron + NADPH(4-) + 3-Oxo-glutaryl-[acyl-carrier protein] methyl ester => 3-Hydroxyglutaryl-[acyl-carrier protein] methyl ester + NADP(3-)  (cytosol)
   Genes: NKLFFJBJ_01328

231. 3-Oxo-glutaryl-[ACP] methyl ester dehydratase
   3-Hydroxyglutaryl-[acyl-carrier protein] methyl ester => Enoylglutaryl-[acyl-carrier protein] methyl ester + H2O  (cytosol)
   Genes: NKLFFJBJ_00347

232. Enoylglutaryl-[ACP] methyl ester reductase
   Enoylglutaryl-[acyl-carrier protein] methyl ester + hydron + NADPH(4-) => Glutaryl-[acyl-carrier protein] methyl ester + NADP(3-)  (cytosol)
   Genes: NKLFFJBJ_01637

233. 3-Oxo-pimeloyl-[ACP] methyl ester synthase
   Glutaryl-[acyl-carrier protein] methyl ester + hydron + Malonyl-[acyl-carrier protein] => Acyl carrier protein + CO2 + 3-Oxo-pimeloyl-[acyl-carrier protein] methyl ester  (cytosol)
   Genes: NKLFFJBJ_02714

234. 3-Oxo-pimeloyl-[ACP] methyl ester reductase
   hydron + NADPH(4-) + 3-Oxo-pimeloyl-[acyl-carrier protein] methyl ester => 3-Hydroxypimeloyl-[acyl-carrier protein] methyl ester + NADP(3-)  (cytosol)
   Genes: NKLFFJBJ_01328

235. 3-Oxo-pimeloyl-[ACP] methyl ester dehydratase
   3-Hydroxypimeloyl-[acyl-carrier protein] methyl ester => Enoylpimeloyl-[acyl-carrier protein] methyl ester + H2O  (cytosol)
   Genes: NKLFFJBJ_00347

236. Enoylpimeloyl-[ACP] methyl ester reductase
   Enoylpimeloyl-[acyl-carrier protein] methyl ester + hydron + NADPH(4-) => NADP(3-) + Pimeloyl-[acyl-carrier protein] methyl ester  (cytosol)
   Genes: NKLFFJBJ_01637

237. Pimeloyl-[ACP] methyl ester esterase
   H2O + Pimeloyl-[acyl-carrier protein] methyl ester => methanol + Pimeloyl-[acyl-carrier protein]  (cytosol)
   Genes: NKLFFJBJ_03864

238. 8-amino-7-oxononanoate synthase
   L-alanine + Pimeloyl-[acyl-carrier protein] => (8S)-8-amino-7-oxononanoic acid zwitterion + Acyl carrier protein + CO2  (cytosol)
   Genes: NKLFFJBJ_01008

239. 3-hydroxy-2,4-pentadione 5-phosphate thiolase
   coenzyme A(4-) + 3-hydroxy-5-phosphonooxypentane-2,4-dione => acetyl-CoA(4-) + glycerone phosphate(2-)  (cytosol)
   Genes: NKLFFJBJ_01878

240. DTDP-4-amino-4,6-dideoxy-D-glucose acetyltransferase
   acetyl-CoA(4-) + DTDP-4-amino-4,6-dideoxy-D-galactose => coenzyme A(4-) + DTDP-4-acetamido-4,6-dideoxy-D-galactose + hydron  (cytosol)
   Genes: NKLFFJBJ_04333

241. DTDP-N-4-acetamido-4,6-dideoxy-D-galactose transferase
   DTDP-4-acetamido-4,6-dideoxy-D-galactose + beta-D-ManNAcA-(1->4)-alpha-D-GlcNAc-1-diphospho-ditrans,polycis-undecaprenol(3-) => dTDP(3-) + hydron + alpha-D-FucNAc4-(1->4)-beta-D-ManNAcA-(1->4)-D-GlcNAc-undecaprenyl diphosphate(3-)  (cytosol)
   Genes: NKLFFJBJ_04336

242. Acyl-(acyl carrier protein):phosphate acyltransferase (C14:1)
   hydron + phosphate + Cis-tetradec-7-enoyl-[acyl-carrier protein] (n-C14:1) => Acyl carrier protein + Tetradecanoyl-phosphate (n-C14:1)  (cytosol)
   Genes: NKLFFJBJ_01329 and NKLFFJBJ_01325

243. Acyl-phosphate:glycerol-3-phosphate acyltransferase (C14:1)
   sn-glycerol 3-phosphate(2-) + Tetradecanoyl-phosphate (n-C14:1) => 1-tetradec-7-enoyl-sn-glycerol 3-phosphate + hydron + phosphate  (cytosol)
   Genes: NKLFFJBJ_03529

244. Acyl-(acyl carrier protein):phosphate acyltransferase (C16:1)
   hydron + Cis-hexadec-9-enoyl-[acyl-carrier protein] (n-C16:1) + phosphate => Acyl carrier protein + Hexadecanoyl-phosphate (n-C16:1)  (cytosol)
   Genes: NKLFFJBJ_01329 and NKLFFJBJ_01325

245. Acyl-phosphate:glycerol-3-phosphate acyltransferase (C16:1)
   sn-glycerol 3-phosphate(2-) + Hexadecanoyl-phosphate (n-C16:1) => 1-hexadec-9-enoyl-sn-glycerol 3-phosphate + hydron + phosphate  (cytosol)
   Genes: NKLFFJBJ_03529

246. ISC [4Fe-4S] Reduction
   FADH2(2-) + 2 hydron + IscU with two bound [2Fe-2S] clusters => FAD + IscU with bound [4Fe-4S] cluster  (cytosol)
   Genes: NKLFFJBJ_02940

247. ISC [4Fe-4S] Transfer
   4 hydron + IscU with bound [4Fe-4S] cluster => tetra-mu3-sulfido-tetrairon(2+) + IscU scaffold protein  (cytosol)
   Genes: NKLFFJBJ_02940 and NKLFFJBJ_02939

248. Iron-sulfur cluster damage (peroxide, spontaneous)
   2 tetra-mu3-sulfido-tetrairon(2+) + hydrogen peroxide + 2 hydron => 2 [3Fe-4S] damaged iron-sulfur cluster + 2 iron(3+) + 2 H2O  (cytosol)
   Genes: none (spontaneous)

249. Iron-sulfur cluster repair
   [3Fe-4S] damaged iron-sulfur cluster + iron(2+) => tetra-mu3-sulfido-tetrairon(2+)  (cytosol)
   Genes: NKLFFJBJ_04803

250. Iron-sulfur cluster damage (nitrous oxide, spontaneous)
   2 tetra-mu3-sulfido-tetrairon(2+) + 2 hydron + 2 nitric oxide => 2 [3Fe-4S] damaged iron-sulfur cluster + 2 iron(3+) + H2O + dinitrogen oxide  (cytosol)
   Genes: none (spontaneous)

251. ISC [2Fe-2S] regeneration
   [2Fe-1S] desulfurated iron-sulfur cluster + IscS with bound sulfur + IscU scaffold protein => 4 hydron + IscS sulfur acceptor protein + IscU with bound [2Fe-2S] cluster  (cytosol)
   Genes: NKLFFJBJ_02940 and NKLFFJBJ_02941

252. ISC [2Fe-2S] Transfer
   4 hydron + IscU with bound [2Fe-2S] cluster => di-mu-sulfido-diiron(2+) + IscU scaffold protein  (cytosol)
   Genes: NKLFFJBJ_02940 and NKLFFJBJ_02939

253. ISC [2Fe-2S] Synthesis II
   FADH2(2-) + 2 iron(2+) + 2 IscS with bound sulfur + IscU with bound [2Fe-2S] cluster => FAD + 6 hydron + 2 IscS sulfur acceptor protein + IscU with two bound [2Fe-2S] clusters  (cytosol)
   Genes: NKLFFJBJ_02941 and NKLFFJBJ_02940

254. Aminomethyltransferase
   (6S)-5-formyltetrahydrofolate(2-) + hydron => H2O + (6R)-5,10-methenyltetrahydrofolate  (cytosol)
   Genes: NKLFFJBJ_03332
   Rhea 34767

255. Acyl-(acyl carrier protein):phosphate acyltransferase (C12:0)
   Dodecanoyl-ACP (n-C12:0ACP) + hydron + phosphate => Acyl carrier protein + Dodecanoly-phosphate (n-C12:0)  (cytosol)
   Genes: NKLFFJBJ_01329 and NKLFFJBJ_01325

256. Acyl-phosphate:glycerol-3-phosphate acyltransferase (C12:0)
   Dodecanoly-phosphate (n-C12:0) + sn-glycerol 3-phosphate(2-) => 1-lauroyl-sn-glycerol 3-phosphate(2-) + hydron + phosphate  (cytosol)
   Genes: NKLFFJBJ_03529

257. Acyl-(acyl carrier protein):phosphate acyltransferase (C16:0)
   hydron + Palmitoyl-ACP (n-C16:0ACP) + phosphate => Acyl carrier protein + Hexadecanoyl-phosphate (n-C16:0)  (cytosol)
   Genes: NKLFFJBJ_01329 and NKLFFJBJ_01325

258. Acylphosphatase (C16:0)
   H2O + Hexadecanoyl-phosphate (n-C16:0) => 2 hydron + hexadecanoate + phosphate  (cytosol)
   Genes: NKLFFJBJ_01213

259. Dihydropteridine reductase
   6,7-Dihydropteridine + 3 hydron + NADPH(4-) => NADP(3-) + 5,6,7,8-tetrahydropteridine  (cytosol)
   Genes: NKLFFJBJ_00743

260. Dihydropteridine reductase (NADH)
   6,7-Dihydropteridine + 3 hydron + NADH(2-) => NAD(1-) + 5,6,7,8-tetrahydropteridine  (cytosol)
   Genes: NKLFFJBJ_00743

261. Thiazole phosphate synthesis
   ATP(4-) + dehydroglycinate + 1-deoxy-D-xylulose 5-phosphate(2-) + hydron + IscS with bound sulfur + NADPH(4-) => 4-methyl-5-(2-phosphonatooxyethyl)thiazole(2-) + adenosine 5'-monophosphate(2-) + CO2 + 2 H2O + IscS sulfur acceptor protein + NADP(3-) + diphosphate(3-)  (cytosol)
   Genes: NKLFFJBJ_00597 and NKLFFJBJ_04546 and NKLFFJBJ_02941 and NKLFFJBJ_04549 and NKLFFJBJ_04548

262. Octanoate non-lipoylated apo domain ligase
   ATP(4-) + hydron + octanoate => adenosine 5'-monophosphate(2-) + Octanoate (protein bound) + diphosphate(3-)  (cytosol)
   Genes: NKLFFJBJ_00137

263. ATP:L-threonyl,HCO3- adenylyltransferase
   ATP(4-) + hydron + Ecoli_panGEMs__h2co3 + L-threonine zwitterion => Ecoli_panGEMs__C20641 + H2O + diphosphate(3-)  (cytosol)
   Genes: NKLFFJBJ_03749

264. L-threonylcarbamoyladenylate:adenine37 in tRNA N6-L-threonylcarbamoyltransferase
   Ecoli_panGEMs__C17324 + Ecoli_panGEMs__C20641 => Ecoli_panGEMs__C20751 + adenosine 5'-monophosphate(2-)  (cytosol)
   Genes: NKLFFJBJ_03535

265. 2-acyl-glycerophospho-glycerol acyltransferase (n-C16:0)
   2-Acyl-sn-glycero-3-phosphoglycerol (n-C16:0) + ATP(4-) + hexadecanoate => adenosine 5'-monophosphate(2-) + Phosphatidylglycerol (dihexadecanoyl, n-C16:0) + diphosphate(3-)  (cytosol)
   Genes: NKLFFJBJ_03268

266. Lysophospholipase L2 (acyltransferase, 2-acyl-glycerophosphoglycerol, n-C16:0)
   2-Acyl-sn-glycero-3-phosphoglycerol (n-C16:0) + Phosphatidylglycerol (dihexadecanoyl, n-C16:0) => Acyl phosphatidylglycerol (n-C16:0) + sn-glycero-3-phosphoglycerol(1-)  (cytosol)
   Genes: NKLFFJBJ_04372

267. Lysophospholipase L2 (acyltransferase, 2-acyl-glycerophosphoethanolamine, n-C16:0)
   2-hexadecanoyl-sn-glycero-3-phosphoethanolamine zwitterion + Phosphatidylglycerol (dihexadecanoyl, n-C16:0) => Acyl phosphatidylglycerol (n-C16:0) + glycerophosphatidylethanolamine  (cytosol)
   Genes: NKLFFJBJ_04372

268. Acyl-phosphate:glycerol-3-phosphate acyltransferase (C16:0)
   sn-glycerol 3-phosphate(2-) + Hexadecanoyl-phosphate (n-C16:0) => 1-palmitoyl-sn-glycerol 3-phosphate(2-) + hydron + phosphate  (cytosol)
   Genes: NKLFFJBJ_03529

269. Acylphosphatase (C12:0)
   Dodecanoly-phosphate (n-C12:0) + H2O => dodecanoate + 2 hydron + phosphate  (cytosol)
   Genes: NKLFFJBJ_01213

270. Acylphosphatase (C16:1)
   H2O + Hexadecanoyl-phosphate (n-C16:1) => 2 hydron + palmitoleate + phosphate  (cytosol)
   Genes: NKLFFJBJ_01213

271. 2-acyl-glycerophospho-ethanolamine acyltransferase (n-C16:1)
   2-Acyl-sn-glycero-3-phosphoethanolamine (n-C16:1) + ATP(4-) + palmitoleate => adenosine 5'-monophosphate(2-) + Phosphatidylethanolamine (dihexadec-9enoyl, n-C16:1) + diphosphate(3-)  (cytosol)
   Genes: NKLFFJBJ_03268

272. 2-acyl-glycerophospho-glycerol acyltransferase (n-C16:1)
   2-Acyl-sn-glycero-3-phosphoglycerol (n-C16:1) + ATP(4-) + palmitoleate => adenosine 5'-monophosphate(2-) + Phosphatidylglycerol (dihexadec-9-enoyl, n-C16:1) + diphosphate(3-)  (cytosol)
   Genes: NKLFFJBJ_03268

273. Lysophospholipase L2 (acyltransferase, 2-acyl-glycerophosphoglycerol, n-C16:1)
   2-Acyl-sn-glycero-3-phosphoglycerol (n-C16:1) + Phosphatidylglycerol (dihexadec-9-enoyl, n-C16:1) => Acyl phosphatidylglycerol (n-C16:1) + sn-glycero-3-phosphoglycerol(1-)  (cytosol)
   Genes: NKLFFJBJ_04372

274. Cyclopropane fatty acid synthase (Phosphatidylglycerol, n-C16:0)
   2 (S)-S-adenosyl-L-methionine + Phosphatidylglycerol (dihexadec-9-enoyl, n-C16:1) => 2 S-adenosyl-L-homocysteine zwitterion + Cyclopropane phosphatidylglycerol (dihexadec-9,10-cyclo-anoyl, n-C16:0 cyclo) + 2 hydron  (cytosol)
   Genes: NKLFFJBJ_01994

275. Lysophospholipase L2 (acyltransferase, 2-acyl-glycerophosphoethanolamine, n-C16:1)
   2-Acyl-sn-glycero-3-phosphoethanolamine (n-C16:1) + Phosphatidylglycerol (dihexadec-9-enoyl, n-C16:1) => Acyl phosphatidylglycerol (n-C16:1) + glycerophosphatidylethanolamine  (cytosol)
   Genes: NKLFFJBJ_04372

276. Acylphosphatase (C14:1)
   H2O + Tetradecanoyl-phosphate (n-C14:1) => 2 hydron + phosphate + myristoleate  (cytosol)
   Genes: NKLFFJBJ_01213

277. 2-acyl-glycerophospho-ethanolamine acyltransferase (n-C14:1)
   2-Acyl-sn-glycero-3-phosphoethanolamine (n-C14:1) + ATP(4-) + myristoleate => adenosine 5'-monophosphate(2-) + Phosphatidylethanolamine (ditetradec-7-enoyl, n-C14:1) + diphosphate(3-)  (cytosol)
   Genes: NKLFFJBJ_03268

278. 2-acyl-glycerophospho-glycerol acyltransferase (n-C14:1)
   2-Acyl-sn-glycero-3-phosphoglycerol (n-C14:1) + ATP(4-) + myristoleate => adenosine 5'-monophosphate(2-) + Phosphatidylglycerol (ditetradec-7-enoyl, n-C14:1) + diphosphate(3-)  (cytosol)
   Genes: NKLFFJBJ_03268

279. Lysophospholipase L2 (acyltransferase, 2-acyl-glycerophosphoglycerol, n-C14:1)
   2-Acyl-sn-glycero-3-phosphoglycerol (n-C14:1) + Phosphatidylglycerol (ditetradec-7-enoyl, n-C14:1) => Acyl phosphatidylglycerol (n-C14:1) + sn-glycero-3-phosphoglycerol(1-)  (cytosol)
   Genes: NKLFFJBJ_04372

280. Lysophospholipase L2 (acyltransferase, 2-acyl-glycerophosphoethanolamine, n-C14:1)
   2-Acyl-sn-glycero-3-phosphoethanolamine (n-C14:1) + Phosphatidylglycerol (ditetradec-7-enoyl, n-C14:1) => Acyl phosphatidylglycerol (n-C14:1) + glycerophosphatidylethanolamine  (cytosol)
   Genes: NKLFFJBJ_04372

281. acetyl-CoA:L-phenylalanine N-acetyltransferase
   acetyl-CoA(4-) + L-phenylalanine zwitterion => Ecoli_panGEMs__C03519 + coenzyme A(4-)  (cytosol)
   Genes: NKLFFJBJ_03898

282. Rhamanosyl-N-acetylglucosamyl-undecaprenyl diphosphate O-acetyltransferase (LPS O16 antigen biosynthesis)
   acetyl-CoA(4-) + Rhamanosyl-N-acetylglucosamyl-undecaprenyl diphosphate => O-acetyl-rhamanosyl-N-acetylglucosamyl-undecaprenyl diphosphate + coenzyme A(4-)  (cytosol)
   Genes: GAP